Cofactor and Prosthetic Group Biosynthesis in Tolumonas auensis DSM 9187
Subsystem of KBase model GCF_000023065.1, a genome-scale metabolic model of Tolumonas auensis DSM 9187. It holds 6 reactions and 7 genes.
The model file names no subsystems; reactions are grouped by the subsystem or pathway that their identifiers have in BiGG, VMH, KEGG or MetaCyc, so a group may be only a fragment of its pathway.

reaction | equation | compartment | EC | gene rule | PMID
Biotin synthase | S-Adenosyl-L-methionine + S + Dethiobiotin -> L-Methionine + H+ + BIOT + 5'-Deoxyadenosine | cytosol | 2.8.1.6 | TOLA_RS05615 | -
2C-methyl-D-erythritol 2,4 cyclodiphosphate dehydratase | NADH + H+ + 2-C-methyl-D-erythritol2-4-cyclodiphosphate -> H2O + NAD + 1-Hydroxy-2-methyl-2-butenyl 4-diphosphate | cytosol | - | TOLA_RS04555 | -
protoporphyrinogen oxidase (anaerobic) | 3 Fumarate + ProtoporphyrinogenIX <-> 3 Succinate + Protoporphyrin | cytosol | 1.3.3.4 | TOLA_RS00110 | -
thiazole phosphate synthesis | ATP + L-Tyrosine + L-Cysteine + 1-deoxy-D-xylulose5-phosphate -> H2O + CO2 + PPi + AMP + L-Alanine + 2 H+ + 4-Methyl-5--2-phosphoethyl-thiazole + 4-Hydroxy-benzylalcohol | cytosol | - | TOLA_RS05515 and TOLA_RS05520 and TOLA_RS05510 | -
Cobalt-precorrin-2 C(20)-methyltransferase | S-Adenosyl-L-methionine + 2 H+ + Cobalt-precorrin 2 <-> S-Adenosyl-homocysteine + Cobalt-precorrin 3 | cytosol | 2.1.1.151 | TOLA_RS08495 | -
S-adenosylmethione:2-demethylmenaquinone methyltransferase | S-Adenosyl-L-methionine + 2-Demethylmenaquinone 8 -> S-Adenosyl-homocysteine + H+ + Menaquinone 8 | cytosol | - | - | -

Genes: TOLA_RS05615, TOLA_RS04555, TOLA_RS00110, TOLA_RS05515, TOLA_RS05520, TOLA_RS05510, TOLA_RS08495